# Biosynthesis of amino acids - Cronobacter turicensis
KEGG pathway ctu01230
Organism: Cronobacter turicensis (Prokaryotes > Bacteria > Enterobacteria > Cronobacter)
Projected from a reference pathway through KEGG orthologs, so not all of it need apply to this organism.
Class: Pathway map

Valine/isoleucine biosynthesis, pyruvate => valine / 2-oxobutanoate => isoleucine (module M00019, complete in this genome):
Step 1: Pyruvate => (S)-2-Acetolactate. (S)-2-Acetolactate + CO2 <=> 2 Pyruvate (R00226, EC 2.2.1.6). Catalysed by acetolactate synthase I/II/III large subunit: ilvG (CTU_02070), ilvI (CTU_07110), budB (CTU_29870); acetolactate synthase I/III small subunit: ilvH (CTU_07120); acetolactate synthase II small subunit: ilvM (CTU_02080).
Step 2: (S)-2-Acetolactate <=> 3-Hydroxy-3-methyl-2-oxobutanoic acid (R05071, EC 1.1.1.86). Catalysed by ketol-acid reductoisomerase: ilvC (CTU_02130).
Step 3: 3-Hydroxy-3-methyl-2-oxobutanoic acid => (R)-2,3-Dihydroxy-3-methylbutanoate. (R)-2,3-Dihydroxy-3-methylbutanoate + NADP+ <=> 3-Hydroxy-3-methyl-2-oxobutanoic acid + NADPH + H+ (R04440, EC 1.1.1.86). Catalysed by ketol-acid reductoisomerase: ilvC.
- Alternative to steps 2-3: (S)-2-Acetolactate => (R)-2,3-Dihydroxy-3-methylbutanoate. (R)-2,3-Dihydroxy-3-methylbutanoate + NADP+ <=> (S)-2-Acetolactate + NADPH + H+ (R04439, EC 1.1.1.86). Catalysed by ketol-acid reductoisomerase: ilvC.
Step 4: (R)-2,3-Dihydroxy-3-methylbutanoate => 3-Methyl-2-oxobutanoic acid. (R)-2,3-Dihydroxy-3-methylbutanoate <=> 3-Methyl-2-oxobutanoic acid + H2O (R04441, EC 4.2.1.9). Catalysed by dihydroxy-acid dehydratase: ilvD (CTU_02100), ilvD (CTU_06580).
Step 5: 3-Methyl-2-oxobutanoic acid <=> L-Valine. L-Valine + 2-Oxoglutarate <=> 3-Methyl-2-oxobutanoic acid + L-Glutamate (R01214, EC 2.6.1.42). Catalysed by branched-chain amino acid aminotransferase: ilvE (CTU_02090).
Step 6: New starting compound: 2-Oxobutanoate => (S)-2-Aceto-2-hydroxybutanoate. Pyruvate + 2-Oxobutanoate <=> (S)-2-Aceto-2-hydroxybutanoate + CO2 (R08648, EC 2.2.1.6). Catalysed by acetolactate synthase I/II/III large subunit: ilvG, ilvI, budB; acetolactate synthase I/III small subunit: ilvH; acetolactate synthase II small subunit: ilvM.
Step 7: (S)-2-Aceto-2-hydroxybutanoate <=> (R)-3-Hydroxy-3-methyl-2-oxopentanoate (R05069, EC 1.1.1.86). Catalysed by ketol-acid reductoisomerase: ilvC.
Step 8: (R)-3-Hydroxy-3-methyl-2-oxopentanoate => (R)-2,3-Dihydroxy-3-methylpentanoate. (R)-2,3-Dihydroxy-3-methylpentanoate + NADP+ <=> (R)-3-Hydroxy-3-methyl-2-oxopentanoate + NADPH + H+ (R05068, EC 1.1.1.86). Catalysed by ketol-acid reductoisomerase: ilvC.
Step 9: (R)-2,3-Dihydroxy-3-methylpentanoate => (S)-3-Methyl-2-oxopentanoic acid. (R)-2,3-Dihydroxy-3-methylpentanoate <=> (S)-3-Methyl-2-oxopentanoic acid + H2O (R05070, EC 4.2.1.9). Catalysed by dihydroxy-acid dehydratase: ilvD.
Step 10: (S)-3-Methyl-2-oxopentanoic acid <=> L-Isoleucine. L-Isoleucine + 2-Oxoglutarate <=> (S)-3-Methyl-2-oxopentanoic acid + L-Glutamate (R02199, EC 2.6.1.42). Catalysed by branched-chain amino acid aminotransferase: ilvE.

Lysine biosynthesis, succinyl-DAP pathway, aspartate => lysine (module M00016, complete in this genome):
Step 1: L-Aspartate => 4-Phospho-L-aspartate. ATP + L-Aspartate <=> ADP + 4-Phospho-L-aspartate (R00480, EC 2.7.2.4). Catalysed by aspartate kinase: lysC (CTU_37900); bifunctional aspartokinase / homoserine dehydrogenase 1: thrA (CTU_06300); bifunctional aspartokinase / homoserine dehydrogenase 2: metL (CTU_01810).
Step 2: 4-Phospho-L-aspartate => L-Aspartate 4-semialdehyde. L-Aspartate 4-semialdehyde + Orthophosphate + NADP+ <=> 4-Phospho-L-aspartate + NADPH + H+ (R02291, EC 1.2.1.11). Catalysed by aspartate-semialdehyde dehydrogenase: asd (CTU_39420).
Step 3: L-Aspartate 4-semialdehyde => (2S,4S)-4-Hydroxy-2,3,4,5-tetrahydrodipicolinate. L-Aspartate 4-semialdehyde + Pyruvate <=> (2S,4S)-4-Hydroxy-2,3,4,5-tetrahydrodipicolinate + H2O (R10147, EC 4.3.3.7). Catalysed by 4-hydroxy-tetrahydrodipicolinate synthase: dapA (CTU_30730), Ctu_1p00520.
Step 4: (2S,4S)-4-Hydroxy-2,3,4,5-tetrahydrodipicolinate => 2,3,4,5-Tetrahydrodipicolinate. 2,3,4,5-Tetrahydrodipicolinate + NAD+ + H2O <=> (2S,4S)-4-Hydroxy-2,3,4,5-tetrahydrodipicolinate + NADH + H+ (R04198, EC 1.17.1.8). Catalysed by 4-hydroxy-tetrahydrodipicolinate reductase: dapB (CTU_06680). Alternatively: 2,3,4,5-Tetrahydrodipicolinate + NADP+ + H2O <=> (2S,4S)-4-Hydroxy-2,3,4,5-tetrahydrodipicolinate + NADPH + H+ (R04199, EC 1.17.1.8). Catalysed by 4-hydroxy-tetrahydrodipicolinate reductase: dapB.
Step 5: 2,3,4,5-Tetrahydrodipicolinate => N-Succinyl-2-L-amino-6-oxoheptanedioate. Succinyl-CoA + 2,3,4,5-Tetrahydrodipicolinate + H2O <=> CoA + N-Succinyl-2-L-amino-6-oxoheptanedioate (R04365, EC 2.3.1.117). Catalysed by 2,3,4,5-tetrahydropyridine-2,6-dicarboxylate N-succinyltransferase: dapD (CTU_07940).
Step 6: N-Succinyl-2-L-amino-6-oxoheptanedioate => N-Succinyl-LL-2,6-diaminoheptanedioate. N-Succinyl-LL-2,6-diaminoheptanedioate + 2-Oxoglutarate <=> N-Succinyl-2-L-amino-6-oxoheptanedioate + L-Glutamate (R04475, EC 2.6.1.17). Catalysed by acetylornithine/N-succinyldiaminopimelate aminotransferase: argD (CTU_38770).
Step 7: N-Succinyl-LL-2,6-diaminoheptanedioate => LL-2,6-Diaminoheptanedioate. N-Succinyl-LL-2,6-diaminoheptanedioate + H2O <=> Succinate + LL-2,6-Diaminoheptanedioate (R02734, EC 3.5.1.18). Catalysed by succinyl-diaminopimelate desuccinylase: dapE (CTU_30660).
Step 8: LL-2,6-Diaminoheptanedioate <=> meso-2,6-Diaminoheptanedioate (R02735, EC 5.1.1.7). Catalysed by diaminopimelate epimerase: dapF (CTU_02410).
Step 9: meso-2,6-Diaminoheptanedioate => L-Lysine. meso-2,6-Diaminoheptanedioate <=> L-Lysine + CO2 (R00451, EC 4.1.1.20). Catalysed by diaminopimelate decarboxylase: lysA (CTU_33940).

Methionine biosynthesis, aspartate => homoserine => methionine (module M00017, complete in this genome):
Step 1: L-Aspartate => 4-Phospho-L-aspartate. Reaction R00480 (lysC, thrA, metL), as in step 1 of module M00016.
Step 2: 4-Phospho-L-aspartate => L-Aspartate 4-semialdehyde. Reaction R02291 (asd), as in step 2 of module M00016.
Step 3: L-Aspartate 4-semialdehyde => L-Homoserine. L-Homoserine + NAD+ <=> L-Aspartate 4-semialdehyde + NADH + H+ (R01773, EC 1.1.1.3). Catalysed by bifunctional aspartokinase / homoserine dehydrogenase 1: thrA; bifunctional aspartokinase / homoserine dehydrogenase 2: metL. Alternatively: L-Homoserine + NADP+ <=> L-Aspartate 4-semialdehyde + NADPH + H+ (R01775, EC 1.1.1.3). Catalysed by bifunctional aspartokinase / homoserine dehydrogenase 1: thrA; bifunctional aspartokinase / homoserine dehydrogenase 2: metL.
Step 4: L-Homoserine => O-Succinyl-L-homoserine. Succinyl-CoA + L-Homoserine <=> CoA + O-Succinyl-L-homoserine (R01777, EC 2.3.1.46). Catalysed by homoserine O-succinyltransferase/O-acetyltransferase: metA (CTU_38050).
Step 5: O-Succinyl-L-homoserine => L-Cystathionine. O-Succinyl-L-homoserine + L-Cysteine <=> L-Cystathionine + Succinate (R03260, EC 2.5.1.48). Catalysed by cystathionine gamma-synthase: metB (CTU_01800).
Step 6: From the product of step 3: L-Homoserine => O-Phospho-L-homoserine. ATP + L-Homoserine <=> ADP + O-Phospho-L-homoserine (R01771, EC 2.7.1.39). Catalysed by homoserine kinase: thrB (CTU_06310).
Step 7: O-Phospho-L-homoserine => L-Cystathionine. Reaction R13363. No gene is listed for this step.
Step 8: L-Cystathionine => L-Homocysteine. L-Cystathionine + H2O <=> L-Homocysteine + Ammonia + Pyruvate (R01286, EC 4.4.1.13). Catalysed by cysteine-S-conjugate beta-lyase: metC (CTU_35990); cysteine-S-conjugate beta-lyase: malY (CTU_20140), CTU_25600.
Step 9: L-Homocysteine => L-Methionine. 5-Methyltetrahydrofolate + L-Homocysteine <=> Tetrahydrofolate + L-Methionine (R00946, EC 2.1.1.13). Catalysed by 5-methyltetrahydrofolate--homocysteine methyltransferase: metH (CTU_38000). Alternatively: 5-Methyltetrahydropteroyltri-L-glutamate + L-Homocysteine <=> Tetrahydropteroyltri-L-glutamate + L-Methionine (R04405, EC 2.1.1.14). Catalysed by 5-methyltetrahydropteroyltriglutamate--homocysteine methyltransferase: metE (CTU_02600).

Histidine biosynthesis, PRPP => histidine (module M00026, complete in this genome):
Step 1: 5-Phospho-alpha-D-ribose 1-diphosphate => 1-(5-Phospho-D-ribosyl)-ATP. 1-(5-Phospho-D-ribosyl)-ATP + Diphosphate <=> ATP + 5-Phospho-alpha-D-ribose 1-diphosphate (R01071, EC 2.4.2.17). Catalysed by ATP phosphoribosyltransferase: hisG (CTU_27160).
Step 2: 1-(5-Phospho-D-ribosyl)-ATP => Phosphoribosyl-AMP. 1-(5-Phospho-D-ribosyl)-ATP + H2O <=> Phosphoribosyl-AMP + Diphosphate (R04035, EC 3.6.1.31). Catalysed by phosphoribosyl-AMP cyclohydrolase / phosphoribosyl-ATP pyrophosphohydrolase: hisI (CTU_27230).
Step 3: Phosphoribosyl-AMP => 5-(5-Phospho-D-ribosylaminoformimino)-1-(5-phosphoribosyl)-imidazole-4-carboxamide. Phosphoribosyl-AMP + H2O <=> 5-(5-Phospho-D-ribosylaminoformimino)-1-(5-phosphoribosyl)-imidazole-4-carboxamide (R04037, EC 3.5.4.19). Catalysed by phosphoribosyl-AMP cyclohydrolase / phosphoribosyl-ATP pyrophosphohydrolase: hisI.
Step 4: 5-(5-Phospho-D-ribosylaminoformimino)-1-(5-phosphoribosyl)-imidazole-4-carboxamide <=> N-(5'-Phospho-D-1'-ribulosylformimino)-5-amino-1-(5''-phospho-D-ribosyl)-4-imidazolecarboxamide (R04640, EC 5.3.1.16). Catalysed by phosphoribosylformimino-5-aminoimidazole carboxamide ribotide isomerase: hisA (CTU_27210).
Step 5: N-(5'-Phospho-D-1'-ribulosylformimino)-5-amino-1-(5''-phospho-D-ribosyl)-4-imidazolecarboxamide => D-erythro-1-(Imidazol-4-yl)glycerol 3-phosphate. N-(5'-Phospho-D-1'-ribulosylformimino)-5-amino-1-(5''-phospho-D-ribosyl)-4-imidazolecarboxamide + L-Glutamine <=> D-erythro-1-(Imidazol-4-yl)glycerol 3-phosphate + 1-(5'-Phosphoribosyl)-5-amino-4-imidazolecarboxamide + L-Glutamate (R04558, EC 4.3.2.10). Catalysed by imidazole glycerol-phosphate synthase subunit HisF: hisF (CTU_27220); imidazole glycerol-phosphate synthase subunit HisH: hisH (CTU_27200).
Step 6: D-erythro-1-(Imidazol-4-yl)glycerol 3-phosphate => 3-(Imidazol-4-yl)-2-oxopropyl phosphate. D-erythro-1-(Imidazol-4-yl)glycerol 3-phosphate <=> 3-(Imidazol-4-yl)-2-oxopropyl phosphate + H2O (R03457, EC 4.2.1.19). Catalysed by imidazoleglycerol-phosphate dehydratase / histidinol-phosphatase: hisB (CTU_27190).
Step 7: 3-(Imidazol-4-yl)-2-oxopropyl phosphate => L-Histidinol phosphate. L-Histidinol phosphate + 2-Oxoglutarate <=> 3-(Imidazol-4-yl)-2-oxopropyl phosphate + L-Glutamate (R03243, EC 2.6.1.9). Catalysed by histidinol-phosphate aminotransferase: hisC (CTU_27180).
Step 8: L-Histidinol phosphate => L-Histidinol. L-Histidinol phosphate + H2O <=> L-Histidinol + Orthophosphate (R03013, EC 3.1.3.15). Catalysed by imidazoleglycerol-phosphate dehydratase / histidinol-phosphatase: hisB.
Step 9: L-Histidinol => L-Histidinal. L-Histidinol + NAD+ <=> L-Histidinal + NADH + H+ (R03012, EC 1.1.1.23). Catalysed by histidinol dehydrogenase: hisD (CTU_27170).
Step 10: L-Histidinal => L-Histidine. L-Histidinal + H2O + NAD+ <=> L-Histidine + NADH + H+ (R01163, EC 1.1.1.23). Catalysed by histidinol dehydrogenase: hisD.

Shikimate pathway, phosphoenolpyruvate + erythrose-4P => chorismate (module M00022, complete in this genome):
Step 1: Phosphoenolpyruvate + D-Erythrose 4-phosphate => 2-Dehydro-3-deoxy-D-arabino-heptonate 7-phosphate. Phosphoenolpyruvate + D-Erythrose 4-phosphate + H2O <=> 2-Dehydro-3-deoxy-D-arabino-heptonate 7-phosphate + Orthophosphate (R01826, EC 2.5.1.54). Catalysed by 3-deoxy-7-phosphoheptulonate synthase: aroG (CTU_13540), aroH (CTU_18610), aroF (CTU_31900).
Step 2: 2-Dehydro-3-deoxy-D-arabino-heptonate 7-phosphate => 3-Dehydroquinate. 2-Dehydro-3-deoxy-D-arabino-heptonate 7-phosphate <=> 3-Dehydroquinate + Orthophosphate (R03083, EC 4.2.3.4). Catalysed by 3-dehydroquinate synthase: aroB (CTU_38980).
Step 3: 3-Dehydroquinate => 3-Dehydroshikimate. 3-Dehydroquinate <=> 3-Dehydroshikimate + H2O (R03084, EC 4.2.1.10). Catalysed by 3-dehydroquinate dehydratase II: aroQ (CTU_03340).
Step 4: 3-Dehydroshikimate => Shikimate. Shikimate + NADP+ <=> 3-Dehydroshikimate + NADPH + H+ (R02413, EC 1.1.1.25). Catalysed by shikimate dehydrogenase: aroE (CTU_38090).
Step 5: Shikimate => Shikimate 3-phosphate. ATP + Shikimate <=> ADP + Shikimate 3-phosphate (R02412, EC 2.7.1.71). Catalysed by shikimate kinase: aroL (CTU_09660), aroK (CTU_38990).
Step 6: Shikimate 3-phosphate => 5-O-(1-Carboxyvinyl)-3-phosphoshikimate. Phosphoenolpyruvate + Shikimate 3-phosphate <=> Orthophosphate + 5-O-(1-Carboxyvinyl)-3-phosphoshikimate (R03460, EC 2.5.1.19). Catalysed by 3-phosphoshikimate 1-carboxyvinyltransferase: aroA (CTU_15140).
Step 7: 5-O-(1-Carboxyvinyl)-3-phosphoshikimate => Chorismate. 5-O-(1-Carboxyvinyl)-3-phosphoshikimate <=> Chorismate + Orthophosphate (R01714, EC 4.2.3.5). Catalysed by chorismate synthase: aroC (CTU_29580).

Glycolysis, core module involving three-carbon compounds (module M00002, complete in this genome):
Step 1: Glycerone phosphate <=> D-Glyceraldehyde 3-phosphate. D-Glyceraldehyde 3-phosphate <=> Glycerone phosphate (R01015, EC 5.3.1.1). Catalysed by triosephosphate isomerase (TIM): tpiA (CTU_01220).
Step 2: D-Glyceraldehyde 3-phosphate <=> 3-Phospho-D-glyceroyl phosphate. D-Glyceraldehyde 3-phosphate + Orthophosphate + NAD+ <=> 3-Phospho-D-glyceroyl phosphate + NADH + H+ (R01061, EC 1.2.1.12). Catalysed by glyceraldehyde 3-phosphate dehydrogenase (phosphorylating): gap1 (CTU_08800), gapA (CTU_18030).
Step 3: 3-Phospho-D-glyceroyl phosphate <=> 3-Phospho-D-glycerate. ATP + 3-Phospho-D-glycerate <=> ADP + 3-Phospho-D-glyceroyl phosphate (R01512, EC 2.7.2.3). Catalysed by phosphoglycerate kinase: pgk (CTU_34690).
Step 4: 3-Phospho-D-glycerate <=> 2-Phospho-D-glycerate. 2-Phospho-D-glycerate <=> 3-Phospho-D-glycerate (R01518, EC 5.4.2.11, 5.4.2.12). Catalysed by 2,3-bisphosphoglycerate-dependent phosphoglycerate mutase: gpmA (CTU_13550); 2,3-bisphosphoglycerate-independent phosphoglycerate mutase: gpmI (CTU_41210); 2,3-bisphosphoglycerate-dependent phosphoglycerate mutase: gpmB (CTU_06210).
Step 5: 2-Phospho-D-glycerate <=> Phosphoenolpyruvate. 2-Phospho-D-glycerate <=> Phosphoenolpyruvate + H2O (R00658, EC 4.2.1.11). Catalysed by enolase 1/2/3: eno (CTU_33400).
Step 6: Phosphoenolpyruvate => Pyruvate. ATP + Pyruvate <=> ADP + Phosphoenolpyruvate (R00200, EC 2.7.1.40). Catalysed by pyruvate kinase: pykF (CTU_18790), pykA (CTU_25370).

Ornithine biosynthesis, glutamate => ornithine (module M00028, complete in this genome):
Step 1: L-Glutamate => N-Acetyl-L-glutamate. Acetyl-CoA + L-Glutamate <=> CoA + N-Acetyl-L-glutamate (R00259, EC 2.3.1.1). Catalysed by amino-acid N-acetyltransferase: argA (CTU_33670).
Step 2: N-Acetyl-L-glutamate => N-Acetyl-L-glutamate 5-phosphate. ATP + N-Acetyl-L-glutamate <=> ADP + N-Acetyl-L-glutamate 5-phosphate (R02649, EC 2.7.2.8). Catalysed by acetylglutamate kinase: argB (CTU_01930).
Step 3: N-Acetyl-L-glutamate 5-phosphate => N-Acetyl-L-glutamate 5-semialdehyde. N-Acetyl-L-glutamate 5-semialdehyde + Orthophosphate + NADP+ <=> N-Acetyl-L-glutamate 5-phosphate + NADPH + H+ (R03443, EC 1.2.1.38). Catalysed by N-acetyl-gamma-glutamyl-phosphate reductase: argC (CTU_01920).
Step 4: N-Acetyl-L-glutamate 5-semialdehyde => N-Acetylornithine. N-Acetylornithine + 2-Oxoglutarate <=> N-Acetyl-L-glutamate 5-semialdehyde + L-Glutamate (R02283, EC 2.6.1.11). Catalysed by acetylornithine/N-succinyldiaminopimelate aminotransferase: argD.
Step 5: N-Acetylornithine => L-Ornithine. N-Acetylornithine + H2O <=> Acetate + L-Ornithine (R00669, EC 3.5.1.16). Catalysed by acetylornithine deacetylase: argE (CTU_01910).

Pentose phosphate pathway, non-oxidative phase, fructose-6P => ribose-5P (module M00007, complete in this genome):
Step 1: D-Fructose 6-phosphate + D-Glyceraldehyde 3-phosphate <=> D-Erythrose 4-phosphate + D-Xylulose 5-phosphate (R01067, EC 2.2.1.1). Catalysed by transketolase: CTU_26290, CTU_26300, tktB (CTU_30550), tktA (CTU_34720).
Step 2: D-Erythrose 4-phosphate + D-Fructose 6-phosphate <=> Sedoheptulose 7-phosphate + D-Glyceraldehyde 3-phosphate. Sedoheptulose 7-phosphate + D-Glyceraldehyde 3-phosphate <=> D-Erythrose 4-phosphate + D-Fructose 6-phosphate (R08575, EC 2.2.1.2). Catalysed by transaldolase: tal1 (CTU_06350), talA (CTU_30540).
Step 3: Sedoheptulose 7-phosphate + D-Glyceraldehyde 3-phosphate <=> D-Ribose 5-phosphate + D-Xylulose 5-phosphate (R01641, EC 2.2.1.1). Catalysed by transketolase: CTU_26290, CTU_26300, tktB, tktA.
Step 4: D-Xylulose 5-phosphate <=> D-Ribulose 5-phosphate. D-Ribulose 5-phosphate <=> D-Xylulose 5-phosphate (R01529, EC 5.1.3.1). Catalysed by ribulose-phosphate 3-epimerase: rpe (CTU_38950).
Step 5: D-Ribulose 5-phosphate <=> D-Ribose 5-phosphate. D-Ribose 5-phosphate <=> D-Ribulose 5-phosphate (R01056, EC 5.3.1.6). Catalysed by ribose 5-phosphate isomerase A: rpiA (CTU_34630).

Serine biosynthesis, glycerate-3P => serine (module M00020, complete in this genome):
Step 1: 3-Phospho-D-glycerate <=> 3-Phosphonooxypyruvate. 3-Phospho-D-glycerate + NAD+ <=> 3-Phosphonooxypyruvate + NADH + H+ (R01513, EC 1.1.1.95). Catalysed by D-3-phosphoglycerate dehydrogenase / 2-oxoglutarate reductase: serA (CTU_34620).
Step 2: 3-Phosphonooxypyruvate <=> O-Phospho-L-serine. O-Phospho-L-serine + 2-Oxoglutarate <=> 3-Phosphonooxypyruvate + L-Glutamate (R04173, EC 2.6.1.52). Catalysed by phosphoserine aminotransferase: serC (CTU_15130).
Step 3: O-Phospho-L-serine => L-Serine. O-Phospho-L-serine + H2O <=> L-Serine + Orthophosphate (R00582, EC 3.1.3.3). Catalysed by phosphoserine phosphatase: serB (CTU_06020).

Phenylalanine biosynthesis, chorismate => phenylpyruvate => phenylalanine (module M00024, complete in this genome):
Step 1: Chorismate <=> Prephenate (R01715, EC 5.4.99.5). Catalysed by chorismate mutase / prephenate dehydratase: pheA (CTU_31870); chorismate mutase / prephenate dehydrogenase: tyrA (CTU_31890).
Step 2: Prephenate => Phenylpyruvate. Prephenate <=> Phenylpyruvate + H2O + CO2 (R01373, EC 4.2.1.51). Catalysed by chorismate mutase / prephenate dehydratase: pheA.
Step 3: Phenylpyruvate => L-Phenylalanine. L-Phenylalanine + 2-Oxoglutarate <=> Phenylpyruvate + L-Glutamate (R00694, EC 2.6.1.1, 2.6.1.57, 2.6.1.9). Catalysed by aspartate aminotransferase: aspC (CTU_15360); histidinol-phosphate aminotransferase: hisC; aromatic-amino-acid transaminase: tyrB (CTU_37610).

Tyrosine biosynthesis, chorismate => HPP => tyrosine (module M00025, complete in this genome):
Step 1: Chorismate => Prephenate. Reaction R01715 (pheA, tyrA), as in step 1 of module M00024.
Step 2: Prephenate => 3-(4-Hydroxyphenyl)pyruvate. Prephenate + NAD+ <=> 3-(4-Hydroxyphenyl)pyruvate + CO2 + NADH + H+ (R01728, EC 1.3.1.12). Catalysed by chorismate mutase / prephenate dehydrogenase: tyrA.
Step 3: 3-(4-Hydroxyphenyl)pyruvate => L-Tyrosine. L-Tyrosine + 2-Oxoglutarate <=> 3-(4-Hydroxyphenyl)pyruvate + L-Glutamate (R00734, EC 2.6.1.1, 2.6.1.57, 2.6.1.9). Catalysed by aspartate aminotransferase: aspC; histidinol-phosphate aminotransferase: hisC; aromatic-amino-acid transaminase: tyrB.

Citrate cycle, first carbon oxidation, oxaloacetate => 2-oxoglutarate (module M00010, complete in this genome):
Step 1: Oxaloacetate + Acetyl-CoA => Citrate. Citrate + CoA <=> Acetyl-CoA + H2O + Oxaloacetate (R00351, EC 2.3.3.1). Catalysed by citrate synthase: gltA (CTU_13270).
Step 2: Citrate => Isocitrate. Citrate <=> cis-Aconitate + H2O (R01325, EC 4.2.1.3). Catalysed by aconitate hydratase: acnA (CTU_23450); aconitate hydratase 2 / 2-methylisocitrate dehydratase: acnB (CTU_07550). Then: Isocitrate <=> cis-Aconitate + H2O (R01900, EC 4.2.1.3). Catalysed by aconitate hydratase: acnA; aconitate hydratase 2 / 2-methylisocitrate dehydratase: acnB. Alternatively: Citrate <=> Isocitrate (R01324, EC 4.2.1.3). Catalysed by aconitate hydratase: acnA; aconitate hydratase 2 / 2-methylisocitrate dehydratase: acnB.
Step 3: Isocitrate => 2-Oxoglutarate. Isocitrate + NADP+ <=> Oxalosuccinate + NADPH + H+ (R01899, EC 1.1.1.42). Catalysed by isocitrate dehydrogenase: icd (CTU_17140). Then: Oxalosuccinate <=> 2-Oxoglutarate + CO2 (R00268, EC 1.1.1.42). Catalysed by isocitrate dehydrogenase: icd. Alternatively: Isocitrate + NADP+ <=> 2-Oxoglutarate + CO2 + NADPH + H+ (R00267, EC 1.1.1.42). Catalysed by isocitrate dehydrogenase: icd.

Proline biosynthesis, glutamate => proline (module M00015, complete in this genome):
Step 1: L-Glutamate => L-Glutamyl 5-phosphate. ATP + L-Glutamate <=> ADP + L-Glutamyl 5-phosphate (R00239, EC 2.7.2.11). Catalysed by glutamate 5-kinase: proB (CTU_08540).
Step 2: L-Glutamyl 5-phosphate => L-Glutamate 5-semialdehyde. L-Glutamate 5-semialdehyde + Orthophosphate + NADP+ <=> L-Glutamyl 5-phosphate + NADPH + H+ (R03313, EC 1.2.1.41). Catalysed by glutamate-5-semialdehyde dehydrogenase: proA (CTU_08550).
Step 3: L-Glutamate 5-semialdehyde => (S)-1-Pyrroline-5-carboxylate. L-Glutamate 5-semialdehyde <=> (S)-1-Pyrroline-5-carboxylate + H2O (R03314). Non-enzymatic.
Step 4: (S)-1-Pyrroline-5-carboxylate => L-Proline. L-Proline + NADP+ <=> (S)-1-Pyrroline-5-carboxylate + NADPH + H+ (R01251, EC 1.5.1.2). Catalysed by pyrroline-5-carboxylate reductase: proC (CTU_09600).

Arginine biosynthesis, ornithine => arginine (module M00844, complete in this genome):
Step 1: Carbamoyl phosphate + L-Ornithine => L-Citrulline. Carbamoyl phosphate + L-Ornithine <=> Orthophosphate + L-Citrulline (R01398, EC 2.1.3.3). Catalysed by ornithine carbamoyltransferase: arcB (CTU_04900), argF (CTU_04950).
Step 2: L-Citrulline + L-Aspartate => N-(L-Arginino)succinate. ATP + L-Citrulline + L-Aspartate <=> AMP + Diphosphate + N-(L-Arginino)succinate (R01954, EC 6.3.4.5). Catalysed by argininosuccinate synthase: argG (CTU_01940).
Step 3: N-(L-Arginino)succinate => L-Arginine + Fumarate. N-(L-Arginino)succinate <=> Fumarate + L-Arginine (R01086, EC 4.3.2.1). Catalysed by argininosuccinate lyase: argH (CTU_01950).

Cysteine biosynthesis, serine => cysteine (module M00021, complete in this genome):
Step 1: L-Serine => O-Acetyl-L-serine. L-Serine + Acetyl-CoA <=> O-Acetyl-L-serine + CoA (R00586, EC 2.3.1.30). Catalysed by serine O-acetyltransferase: cysE (CTU_41160).
Step 2: O-Acetyl-L-serine + Hydrogen sulfide => L-Cysteine. O-Acetyl-L-serine + Hydrogen sulfide <=> L-Cysteine + Acetate (R00897, EC 2.5.1.47). Catalysed by cysteine synthase: CTU_10350, cysK (CTU_30110).

Cysteine biosynthesis, homocysteine + serine => cysteine (module M00338, complete in this genome):
Step 1: L-Serine + L-Homocysteine => L-Cystathionine. L-Serine + L-Homocysteine <=> L-Cystathionine + H2O (R01290, EC 4.2.1.22). Catalysed by cystathionine beta-synthase: CTU_11050.
Step 2: L-Cystathionine => L-Cysteine. L-Cystathionine + H2O <=> L-Cysteine + Ammonia + 2-Oxobutanoate (R01001, EC 4.4.1.1). Catalysed by cystathionine gamma-lyase: metC (CTU_11060).

Tryptophan biosynthesis, chorismate => tryptophan (module M00023, partly present):
Step 1: Chorismate => Anthranilate. Chorismate + Ammonia <=> Anthranilate + Pyruvate + H2O (R00985, EC 4.1.3.27). Catalysed by anthranilate synthase component I: trpE (CTU_23560). Alternatively: Chorismate + L-Glutamine <=> Anthranilate + Pyruvate + L-Glutamate (R00986, EC 4.1.3.27). Catalysed by anthranilate synthase component I: trpE.
Step 2: Anthranilate => N-(5-Phospho-D-ribosyl)anthranilate. N-(5-Phospho-D-ribosyl)anthranilate + Diphosphate <=> Anthranilate + 5-Phospho-alpha-D-ribose 1-diphosphate (R01073, EC 2.4.2.18). Catalysed by anthranilate phosphoribosyltransferase: trpD (CTU_23570).
Step 3: N-(5-Phospho-D-ribosyl)anthranilate <=> 1-(2-Carboxyphenylamino)-1-deoxy-D-ribulose 5-phosphate (R03509, EC 5.3.1.24). Catalysed by indole-3-glycerol phosphate synthase / phosphoribosylanthranilate isomerase: trpC (CTU_23580).
Step 4: 1-(2-Carboxyphenylamino)-1-deoxy-D-ribulose 5-phosphate => Indoleglycerol phosphate. 1-(2-Carboxyphenylamino)-1-deoxy-D-ribulose 5-phosphate <=> Indoleglycerol phosphate + CO2 + H2O (R03508, EC 4.1.1.48). Catalysed by indole-3-glycerol phosphate synthase / phosphoribosylanthranilate isomerase: trpC.
Step 5: Indoleglycerol phosphate => L-Tryptophan. L-Serine + Indoleglycerol phosphate <=> L-Tryptophan + D-Glyceraldehyde 3-phosphate + H2O (R02722, EC 4.2.1.20). Catalysed by tryptophan synthase alpha chain: trpA (CTU_23600); tryptophan synthase beta chain: trpB (CTU_23590).

Cysteine biosynthesis, methionine => cysteine (module M00609, partly present):
Step 1: L-Methionine => S-Adenosyl-L-methionine. Orthophosphate + Diphosphate + S-Adenosyl-L-methionine <=> ATP + L-Methionine + H2O (R00177, EC 2.5.1.6). Catalysed by S-adenosylmethionine synthetase: metK (CTU_34770).
Step 2: S-Adenosyl-L-methionine => S-Adenosyl-L-homocysteine. Reaction R10404. No gene is listed for this step.
Step 3: S-Adenosyl-L-homocysteine => S-Ribosyl-L-homocysteine. S-Adenosyl-L-homocysteine + H2O <=> S-Ribosyl-L-homocysteine + Adenine (R00194, EC 3.2.2.9). Catalysed by adenosylhomocysteine nucleosidase: mtnN (CTU_07900).
Step 4: S-Ribosyl-L-homocysteine => L-Homocysteine. S-Ribosyl-L-homocysteine <=> (S)-4,5-Dihydroxypentane-2,3-dione + L-Homocysteine (R01291, EC 4.4.1.21). Catalysed by S-ribosylhomocysteine lyase: luxS (CTU_32870).
Step 5: L-Homocysteine => L-Cystathionine. Reaction R10305. No gene is listed for this step.
Step 6: L-Cystathionine => L-Cysteine. Reaction R01001 (metC), as in step 2 of module M00338.

Isoleucine biosynthesis, pyruvate => 2-oxobutanoate (module M00535, partly present):
Step 1: Pyruvate => (R)-2-Methylmalate. Reaction R07399. No gene is listed for this step.
Step 2: (R)-2-Methylmalate => 2-Methylmaleate. (R)-2-Methylmalate <=> 2-Methylmaleate + H2O (R03896, EC 4.2.1.35). Catalysed by 3-isopropylmalate/(R)-2-methylmalate dehydratase large subunit: leuC (CTU_07050); 3-isopropylmalate/(R)-2-methylmalate dehydratase small subunit: leuD (CTU_07040).
Step 3: 2-Methylmaleate => D-erythro-3-Methylmalate. 2-Methylmaleate + H2O <=> D-erythro-3-Methylmalate (R03898, EC 4.2.1.35). Catalysed by 3-isopropylmalate/(R)-2-methylmalate dehydratase large subunit: leuC; 3-isopropylmalate/(R)-2-methylmalate dehydratase small subunit: leuD.
Step 4: D-erythro-3-Methylmalate => 2-Oxobutanoate. 2-Oxobutanoate + CO2 + NADH + H+ <=> D-erythro-3-Methylmalate + NAD+ (R00994, EC 1.1.1.85). Catalysed by 3-isopropylmalate dehydrogenase: leuB (CTU_07060).

Formaldehyde assimilation, ribulose monophosphate pathway (module M00345, partly present):
Step 1: D-Ribulose 5-phosphate + Formaldehyde <=> D-arabino-Hex-3-ulose 6-phosphate. Reaction R05338. No gene is listed for this step.
Step 2: D-arabino-Hex-3-ulose 6-phosphate <=> D-Fructose 6-phosphate. Reaction R05339. No gene is listed for this step.
Step 3: D-Fructose 6-phosphate <=> D-Fructose 1,6-bisphosphate. ATP + D-Fructose 6-phosphate <=> ADP + D-Fructose 1,6-bisphosphate (R00756, EC 2.7.1.11). Catalysed by 6-phosphofructokinase 1: pfkA (CTU_41100); 6-phosphofructokinase 2: pfkB (CTU_18360).
Step 4: D-Fructose 1,6-bisphosphate <=> D-Glyceraldehyde 3-phosphate. D-Fructose 1,6-bisphosphate <=> Glycerone phosphate + D-Glyceraldehyde 3-phosphate (R01068, EC 4.1.2.13). Catalysed by fructose-bisphosphate aldolase, class II: fbaA (CTU_34680); fructose-bisphosphate aldolase, class I: fbaB (CTU_27780).

Further reactions:
- N-Acetyl-L-citrulline => L-Citrulline. N-Acetyl-L-citrulline + H2O <=> Acetate + L-Citrulline (R09107, EC 3.5.1.16). Catalysed by acetylornithine deacetylase: argE.
- L-Threonine => 2-Oxobutanoate. L-Threonine <=> 2-Oxobutanoate + Ammonia (R00996, EC 4.3.1.19). Catalysed by threonine dehydratase: ilvA (CTU_02110).
- O-Phospho-L-homoserine => L-Threonine. O-Phospho-L-homoserine + H2O <=> L-Threonine + Orthophosphate (R01466, EC 4.2.3.1). Catalysed by threonine synthase: thrC (CTU_06320).
- Prephenate => L-Arogenate. Oxaloacetate + L-Arogenate <=> L-Aspartate + Prephenate (R01731, EC 2.6.1.57). Catalysed by aromatic-amino-acid transaminase: tyrB.
- L-Arogenate => L-Phenylalanine. L-Arogenate <=> L-Phenylalanine + H2O + CO2 (R00691, EC 4.2.1.51). Catalysed by chorismate mutase / prephenate dehydratase: pheA.
- D-Ribose 5-phosphate => 5-Phospho-alpha-D-ribose 1-diphosphate. ATP + D-Ribose 5-phosphate <=> AMP + 5-Phospho-alpha-D-ribose 1-diphosphate (R01049, EC 2.7.6.1). Catalysed by ribose-phosphate pyrophosphokinase: prs (CTU_24270), CTU_38690.
- 3-Methyl-2-oxobutanoic acid => alpha-Isopropylmalate. alpha-Isopropylmalate + CoA <=> Acetyl-CoA + 3-Methyl-2-oxobutanoic acid + H2O (R01213, EC 2.3.3.13). Catalysed by 2-isopropylmalate synthase: leuA (CTU_07070).
- alpha-Isopropylmalate => (2R,3S)-3-Isopropylmalate. (2R,3S)-3-Isopropylmalate <=> alpha-Isopropylmalate (R10170, EC 4.2.1.33). Catalysed by 3-isopropylmalate/(R)-2-methylmalate dehydratase large subunit: leuC; 3-isopropylmalate/(R)-2-methylmalate dehydratase small subunit: leuD.
- (2R,3S)-3-Isopropylmalate => 4-Methyl-2-oxopentanoate. (2R,3S)-3-Isopropylmalate + NAD+ <=> 4-Methyl-2-oxopentanoate + CO2 + NADH + H+ (R10052, EC 1.1.1.85). Catalysed by 3-isopropylmalate dehydrogenase: leuB.
- L-Aspartate <=> Oxaloacetate. L-Aspartate + 2-Oxoglutarate <=> Oxaloacetate + L-Glutamate (R00355, EC 2.6.1.1). Catalysed by aspartate aminotransferase: aspC.
- L-Aspartate => L-Asparagine. ATP + L-Aspartate + Ammonia <=> AMP + Diphosphate + L-Asparagine (R00483, EC 6.3.1.1). Catalysed by aspartate--ammonia ligase: asnA (CTU_42110).
- L-Aspartate => L-Asparagine. ATP + L-Aspartate + L-Glutamine + H2O <=> AMP + Diphosphate + L-Asparagine + L-Glutamate (R00578, EC 6.3.5.4). Catalysed by asparagine synthase (glutamine-hydrolysing): asnB (CTU_12880).
- L-Glutamate => L-Glutamine. ATP + L-Glutamate + Ammonia <=> ADP + Orthophosphate + L-Glutamine (R00253, EC 6.3.1.2). Catalysed by glutamine synthetase: glnA (CTU_41840).
- L-Glutamine => L-Glutamate. 2 L-Glutamate + NADP+ <=> L-Glutamine + 2-Oxoglutarate + NADPH + H+ (R00114, EC 1.4.1.13). Catalysed by glutamate synthase (NADPH) large chain: gltB (CTU_03670); glutamate synthase (NADPH) small chain: gltD (CTU_03660).
- L-Threonine <=> Glycine. L-Threonine <=> Glycine + Acetaldehyde (R00751, EC 4.1.2.48). Catalysed by threonine aldolase: ltaE (CTU_14810).
- Glycine <=> L-Serine. 5,10-Methylenetetrahydrofolate + Glycine + H2O <=> Tetrahydrofolate + L-Serine (R00945, EC 2.1.2.1). Catalysed by glycine hydroxymethyltransferase: glyA (CTU_31400).
- L-Serine => Pyruvate. L-Serine <=> Pyruvate + Ammonia (R00220, EC 4.3.1.17, 4.3.1.19). Catalysed by L-serine dehydratase: sdaA (CTU_24970), sdaB (CTU_33550); threonine dehydratase: ilvA.
- 2-Oxoglutarate <=> L-Glutamate. L-Alanine + 2-Oxoglutarate <=> Pyruvate + L-Glutamate (R00258, EC 2.6.1.2). Catalysed by alanine-synthesizing transaminase: yfbQ (CTU_29160).
- (S)-1-Pyrroline-5-carboxylate => L-Proline. L-Proline + NAD+ <=> (S)-1-Pyrroline-5-carboxylate + NADH + H+ (R01248, EC 1.5.1.2). Catalysed by pyrroline-5-carboxylate reductase: proC.
- O-Phospho-L-serine => L-Cysteine. O-Phospho-L-serine + Hydrogen sulfide <=> L-Cysteine + Orthophosphate (R07274, EC 2.5.1.47). Catalysed by cysteine synthase: CTU_10350, cysK.
- O-Acetyl-L-serine => S-Sulfo-L-cysteine. O-Acetyl-L-serine + Thiosulfate <=> S-Sulfo-L-cysteine + Acetate (R03132, EC 2.5.1.144). Catalysed by S-sulfo-L-cysteine synthase (O-acetyl-L-serine-dependent): cysM (CTU_30170).
- L-Histidinol => L-Histidine. L-Histidinol + 2 NAD+ + H2O <=> L-Histidine + 2 NADH + 2 H+ (R01158, EC 1.1.1.23). Catalysed by histidinol dehydrogenase: hisD.
- L-Leucine <=> 4-Methyl-2-oxopentanoate. L-Leucine + 2-Oxoglutarate <=> 4-Methyl-2-oxopentanoate + L-Glutamate (R01090, EC 2.6.1.42). Catalysed by branched-chain amino acid aminotransferase: ilvE.

Modules complete in this genome:
- Valine/isoleucine biosynthesis, pyruvate => valine / 2-oxobutanoate => isoleucine (M00019)
- Serine biosynthesis, glycerate-3P => serine (M00020)
- Cysteine biosynthesis, serine => cysteine (M00021)
- Shikimate pathway, phosphoenolpyruvate + erythrose-4P => chorismate (M00022)
- Phenylalanine biosynthesis, chorismate => phenylpyruvate => phenylalanine (M00024)
- Tyrosine biosynthesis, chorismate => HPP => tyrosine (M00025)
- Histidine biosynthesis, PRPP => histidine (M00026)
- Ornithine biosynthesis, glutamate => ornithine (M00028)
- Cysteine biosynthesis, homocysteine + serine => cysteine (M00338)
- Citrate cycle, first carbon oxidation, oxaloacetate => 2-oxoglutarate (M00010)
- Glycolysis, core module involving three-carbon compounds (M00002)
- PRPP biosynthesis, ribose-5P => PRPP (M00005)
- Pentose phosphate pathway, non-oxidative phase, fructose-6P => ribose-5P (M00007)
- Proline biosynthesis, glutamate => proline (M00015)
- Lysine biosynthesis, succinyl-DAP pathway, aspartate => lysine (M00016)
- Methionine biosynthesis, aspartate => homoserine => methionine (M00017)
- Threonine biosynthesis, aspartate => homoserine => threonine (M00018)
- Isoleucine biosynthesis, threonine => 2-oxobutanoate => isoleucine (M00570)
- Leucine biosynthesis, 2-oxoisovalerate => 2-oxoisocaproate (M00432)
- Arginine biosynthesis, ornithine => arginine (M00844)
